ccme_p (ZOROLOLO/Chroococcidiopsis_GEM): stearate biosynthesis II (bacteria and plants)
Organism: an organism or community that the file does not name
114 reactions and 19 genes.

1. Butanoate:CoA ligase (AMP-forming), EC 6.2.1.2, 6.2.1.3
   ATP + CoA + Butyrate -> PPi + H+ + AMP + Butyryl-CoA  (cytosol)
   Genes: NZ_CP083761_1_2260 or NZ_CP083761_1_5400 or NZ_CP083762_1_683
   KEGG R01176; MetaNetX MNXR106852

2. Palmitate:CoA ligase (AMP-forming), EC 6.2.1.2, 6.2.1.3
   ATP + CoA + Palmitate -> PPi + H+ + AMP + Palmitoyl-CoA  (cytosol)
   Genes: NZ_CP083761_1_2260 or NZ_CP083761_1_5400 or NZ_CP083762_1_683
   KEGG R01280; MetaNetX MNXR99153

3. FACOAL140(ISO), EC 6.2.1.2, 6.2.1.3
   ATP + CoA + fa1 -> PPi + AMP + fa1coa  (cytosol)
   Genes: NZ_CP083761_1_2260 or NZ_CP083761_1_5400 or NZ_CP083762_1_683

4. FACOAL150(anteiso), EC 6.2.1.2, 6.2.1.3
   ATP + CoA + fa4 -> PPi + AMP + fa4coa  (cytosol)
   Genes: NZ_CP083761_1_2260 or NZ_CP083761_1_5400 or NZ_CP083762_1_683

5. FACOAL150(ISO), EC 6.2.1.2, 6.2.1.3
   ATP + CoA + fa3 -> PPi + AMP + fa3coa  (cytosol)
   Genes: NZ_CP083761_1_2260 or NZ_CP083761_1_5400 or NZ_CP083762_1_683

6. FACOAL160(ISO), EC 6.2.1.2, 6.2.1.3
   ATP + CoA + fa6 -> PPi + AMP + fa6coa  (cytosol)
   Genes: NZ_CP083761_1_2260 or NZ_CP083761_1_5400 or NZ_CP083762_1_683

7. FACOAL170(anteiso), EC 6.2.1.2, 6.2.1.3
   ATP + CoA + fa12 -> PPi + AMP + fa12coa  (cytosol)
   Genes: NZ_CP083761_1_2260 or NZ_CP083761_1_5400 or NZ_CP083762_1_683

8. FACOAL170(ISO), EC 6.2.1.2, 6.2.1.3
   ATP + CoA + fa11 -> PPi + AMP + fa11coa  (cytosol)
   Genes: NZ_CP083761_1_2260 or NZ_CP083761_1_5400 or NZ_CP083762_1_683

9. Dodecanoyl-[acyl-carrier protein]:malonyl-CoA C-acyltransferase(decarboxylating, oxoacyl- and enoyl-reducing), EC 1.3.1.9
   H+ + NADH + (2E)-Dodecenoyl-[acp] -> NAD + Dodecanoyl-ACP  (cytosol)
   Genes: NZ_CP083761_1_2234 or NZ_CP083761_1_2260 or NZ_CP083761_1_2732 or NZ_CP083761_1_3134 or NZ_CP083761_1_3135 or NZ_CP083761_1_5400 or NZ_CP083762_1_683
   KEGG R04724; MetaNetX MNXR109080

10. dodecanoyl-[acyl-carrier-protein]:malonyl-[acyl-carrier-protein] C-acyltransferase (decarboxylating), EC 2.3.1.179, 2.3.1.41
   H+ + Dodecanoyl-ACP + Malonyl-acyl-carrierprotein- -> CO2 + 3-oxotetradecanoyl-acp + ACP  (cytosol)
   Genes: NZ_CP083761_1_2234 or NZ_CP083761_1_2260 or NZ_CP083761_1_2784 or NZ_CP083761_1_3133 or NZ_CP083761_1_3134 or NZ_CP083761_1_3135 or NZ_CP083761_1_4205 or NZ_CP083761_1_4432 or NZ_CP083761_1_5165 or NZ_CP083761_1_5400 or NZ_CP083762_1_683
   KEGG R04726; MetaNetX MNXR109082

11. (3R)-3-Hydroxytetradecanoyl-[acyl-carrier-protein]:NADP+ oxidoreductase, EC 1.1.1.100
   NADP + HMA <-> H+ + NADPH + 3-oxotetradecanoyl-acp  (cytosol)
   Genes: NZ_CP083761_1_2234 or NZ_CP083761_1_2260 or NZ_CP083761_1_3134 or NZ_CP083761_1_3135 or NZ_CP083761_1_4432 or NZ_CP083761_1_5400 or NZ_CP083762_1_683
   KEGG R04566; MetaNetX MNXR94944

12. Dodecanoyl-[acyl-carrier-protein] hydrolase, EC 3.1.2.21
   H2O + Dodecanoyl-ACP -> H+ + ACP + ddca  (cytosol)
   Genes: NZ_CP083761_1_2248 or NZ_CP083761_1_2438 or NZ_CP083761_1_3840 or NZ_CP083761_1_5216 or NZ_CP083762_1_32 or NZ_CP083762_1_689
   KEGG R04014; MetaNetX MNXR108591

13. acyl-coenzyme A ligase, EC 6.2.1.2, 6.2.1.3
   ATP + CoA + ddca -> PPi + H+ + AMP + Lauroyl-CoA  (cytosol)
   Genes: NZ_CP083761_1_2260 or NZ_CP083761_1_5400 or NZ_CP083762_1_683
   MetaNetX MNXR120051

14. (3R)-3-Hydroxybutanoyl-[acyl-carrier-protein] hydro-lyase, EC 4.2.1.59
   (R)-3-Hydroxybutanoyl-[acyl-carrier protein] -> H2O + But-2-enoyl-[acyl-carrier protein]  (cytosol)
   Genes: NZ_CP083761_1_485
   KEGG R04428; MetaNetX MNXR94886

15. Butyryl-[acyl-carrier protein]:malonyl-CoA C-acyltransferase(decarboxylating, oxoacyl- and enoyl-reducing), EC 1.3.1.9
   H+ + NADH + But-2-enoyl-[acyl-carrier protein] -> NAD + Butyryl-ACP  (cytosol)
   Genes: NZ_CP083761_1_2234 or NZ_CP083761_1_2260 or NZ_CP083761_1_2732 or NZ_CP083761_1_3134 or NZ_CP083761_1_3135 or NZ_CP083761_1_5400 or NZ_CP083762_1_683
   KEGG R04429; MetaNetX MNXR108883

16. butyryl-[acyl-carrier protein]:malonyl-[acyl-carrier-protein] C-acyltransferase (decarboxylating), EC 2.3.1.179, 2.3.1.41
   H+ + Butyryl-ACP + Malonyl-acyl-carrierprotein- -> CO2 + 3-Oxohexanoyl-[acp] + ACP  (cytosol)
   Genes: NZ_CP083761_1_2234 or NZ_CP083761_1_2260 or NZ_CP083761_1_2784 or NZ_CP083761_1_3133 or NZ_CP083761_1_3134 or NZ_CP083761_1_3135 or NZ_CP083761_1_4205 or NZ_CP083761_1_4432 or NZ_CP083761_1_5165 or NZ_CP083761_1_5400 or NZ_CP083762_1_683
   KEGG R04952; MetaNetX MNXR109245

17. (3R)-3-Hydroxyhexanoyl-[acyl-carrier-protein]:NADP+ oxidoreductase, EC 1.1.1.100
   NADP + D-3-Hydroxyhexanoyl-[acp] <-> H+ + NADPH + 3-Oxohexanoyl-[acp]  (cytosol)
   Genes: NZ_CP083761_1_2234 or NZ_CP083761_1_2260 or NZ_CP083761_1_3134 or NZ_CP083761_1_3135 or NZ_CP083761_1_4432 or NZ_CP083761_1_5400 or NZ_CP083762_1_683
   KEGG R04953; MetaNetX MNXR94952

18. 3-hydroxyacyl-[acyl-carrier-protein] dehydratase (n-C4:0), EC 4.2.1.59
   (R)-3-Hydroxyacyl-[acyl-carrier protein] <-> H2O + But-2-enoyl-[acyl-carrier protein]  (cytosol)
   Genes: NZ_CP083761_1_485

19. (3R)-3-Hydroxybutanoyl-[acyl-carrier-protein] hydro-lyase, EC 2.3.1.85, 2.3.1.86
   D-3-Hydroxyhexanoyl-[acp] <-> H2O + (2E)-Hexenoyl-[acp]  (cytosol)
   Genes: NZ_CP083761_1_2234 or NZ_CP083761_1_2260 or NZ_CP083761_1_3134 or NZ_CP083761_1_3135 or NZ_CP083761_1_4432 or NZ_CP083761_1_485 or NZ_CP083761_1_5400 or NZ_CP083762_1_683
   KEGG R04954; MetaNetX MNXR94887

20. Hexanoyl-[acyl-carrier protein]:malonyl-CoA C-acyltransferase(decarboxylating, oxoacyl- and enoyl-reducing), EC 1.3.1.9
   H+ + NADH + (2E)-Hexenoyl-[acp] -> NAD + Hexanoyl-ACP  (cytosol)
   Genes: NZ_CP083761_1_2234 or NZ_CP083761_1_2260 or NZ_CP083761_1_2732 or NZ_CP083761_1_3134 or NZ_CP083761_1_3135 or NZ_CP083761_1_5400 or NZ_CP083762_1_683
   KEGG R04955; MetaNetX MNXR109246

21. hexanoyl-[acyl-carrier protein]:malonyl-[acyl-carrier-protein] C-acyltransferase (decarboxylating), EC 2.3.1.179, 2.3.1.41
   H+ + Hexanoyl-ACP + Malonyl-acyl-carrierprotein- -> CO2 + 3-oxooctanoyl-acp + ACP  (cytosol)
   Genes: NZ_CP083761_1_2234 or NZ_CP083761_1_2260 or NZ_CP083761_1_2784 or NZ_CP083761_1_3133 or NZ_CP083761_1_3134 or NZ_CP083761_1_3135 or NZ_CP083761_1_4205 or NZ_CP083761_1_4432 or NZ_CP083761_1_5165 or NZ_CP083761_1_5400 or NZ_CP083762_1_683
   KEGG R04957; MetaNetX MNXR109248

22. (3R)-3-Hydroxyoctanoyl-[acyl-carrier-protein]:NADP+ oxidoreductase, EC 1.1.1.100
   NADP + (R)-3-Hydroxyoctanoyl-[acyl-carrier protein] <-> H+ + NADPH + 3-oxooctanoyl-acp  (cytosol)
   Genes: NZ_CP083761_1_2234 or NZ_CP083761_1_2260 or NZ_CP083761_1_3134 or NZ_CP083761_1_3135 or NZ_CP083761_1_4432 or NZ_CP083761_1_5400 or NZ_CP083762_1_683
   KEGG R04536; MetaNetX MNXR94953

23. (3R)-3-Hydroxypalmitoyl-[acyl-carrier-protein] hydro-lyase, EC 2.3.1.85, 2.3.1.86
   R-3-hydroxypalmitoyl-acyl-carrierprotein- <-> H2O + (2E)-Hexadecenoyl-[acp]  (cytosol)
   Genes: NZ_CP083761_1_2234 or NZ_CP083761_1_2260 or NZ_CP083761_1_3134 or NZ_CP083761_1_3135 or NZ_CP083761_1_4432 or NZ_CP083761_1_485 or NZ_CP083761_1_5400 or NZ_CP083762_1_683
   KEGG R04544; MetaNetX MNXR94881

24. Hexadecanoyl-[acyl-carrier protein]:malonyl-CoA C-acyltransferase(decarboxylating, oxoacyl- and enoyl-reducing), EC 1.3.1.9
   H+ + NADH + (2E)-Hexadecenoyl-[acp] -> NAD + hexadecanoyl-acp  (cytosol)
   Genes: NZ_CP083761_1_2234 or NZ_CP083761_1_2260 or NZ_CP083761_1_2732 or NZ_CP083761_1_3134 or NZ_CP083761_1_3135 or NZ_CP083761_1_5400 or NZ_CP083762_1_683
   KEGG R04969; MetaNetX MNXR109258

25. trans hexadecenoyl-[acp] reductase, EC 1.3.1.9
   H+ + NADH + (2E)-Hexadecenoyl-[acp] -> NAD + Palmitoyl-ACP  (cytosol)
   Genes: NZ_CP083761_1_2732

26. 3-oxoacyl-[acyl-carrier-protein] synthase (n-C18:0), EC 2.3.1.179, 2.3.1.41
   H+ + Malonyl-acyl-carrierprotein- + Palmitoyl-ACP -> CO2 + ACP + 3-Oxooctadecanoyl-[acyl-carrier protein]  (cytosol)
   Genes: NZ_CP083761_1_2784 or NZ_CP083761_1_3133 or NZ_CP083761_1_4205

27. 3-oxoacyl-[acyl-carrier-protein] reductase (n-C18:0), EC 1.1.1.100
   H+ + NADPH + 3-Oxooctadecanoyl-[acyl-carrier protein] <-> NADP + R-3-Hydroxyoctadecanoyl-acyl-carrierprotein-  (cytosol)
   Genes: NZ_CP083761_1_4432

28. 3-hydroxyacyl-[acyl-carrier-protein] dehydratase (n-C18:0), EC 4.2.1.59
   R-3-Hydroxyoctadecanoyl-acyl-carrierprotein- -> H2O + trans-octadec-2-enoyl-[acyl-carrier protein]  (cytosol)
   Genes: NZ_CP083761_1_485
   KEGG R07764; MetaNetX MNXR94883

29. (3R)-3-Hydroxybutanoyl-[acyl-carrier-protein] hydro-lyase, EC 2.3.1.85, 2.3.1.86
   (R)-3-Hydroxyoctanoyl-[acyl-carrier protein] -> H2O + (2E)-Octenoyl-[acp]  (cytosol)
   Genes: NZ_CP083761_1_2234 or NZ_CP083761_1_2260 or NZ_CP083761_1_3134 or NZ_CP083761_1_3135 or NZ_CP083761_1_4432 or NZ_CP083761_1_485 or NZ_CP083761_1_5400 or NZ_CP083762_1_683
   KEGG R04537; MetaNetX MNXR94888

30. Octanoyl-[acyl-carrier protein]:malonyl-CoA C-acyltransferase(decarboxylating, oxoacyl- and enoyl-reducing), EC 1.3.1.9
   H+ + NADH + (2E)-Octenoyl-[acp] -> NAD + Octanoyl-ACP  (cytosol)
   Genes: NZ_CP083761_1_2234 or NZ_CP083761_1_2260 or NZ_CP083761_1_2732 or NZ_CP083761_1_3134 or NZ_CP083761_1_3135 or NZ_CP083761_1_5400 or NZ_CP083762_1_683
   KEGG R04958; MetaNetX MNXR109249

31. Octanoyl-[acyl-carrier protein]:malonyl-[acyl-carrier-protein] C-acyltransferase (decarboxylating), EC 2.3.1.179, 2.3.1.41
   H+ + Octanoyl-ACP + Malonyl-acyl-carrierprotein- -> CO2 + 3-oxodecanoyl-acp + ACP  (cytosol)
   Genes: NZ_CP083761_1_2234 or NZ_CP083761_1_2260 or NZ_CP083761_1_2784 or NZ_CP083761_1_3133 or NZ_CP083761_1_3134 or NZ_CP083761_1_3135 or NZ_CP083761_1_4205 or NZ_CP083761_1_4432 or NZ_CP083761_1_5165 or NZ_CP083761_1_5400 or NZ_CP083762_1_683
   KEGG R04960; MetaNetX MNXR109251

32. (3R)-3-Hydroxydecanoyl-[acyl-carrier-protein]:NADP+ oxidoreductase, EC 1.1.1.100
   H+ + NADPH + 3-oxodecanoyl-acp -> NADP + (R)-3-Hydroxydecanoyl-[acyl-carrier protein]  (cytosol)
   Genes: NZ_CP083761_1_2234 or NZ_CP083761_1_2260 or NZ_CP083761_1_3134 or NZ_CP083761_1_3135 or NZ_CP083761_1_4432 or NZ_CP083761_1_5400 or NZ_CP083762_1_683
   KEGG R04534; MetaNetX MNXR94941

33. (3R)-3-Hydroxybutanoyl-[acyl-carrier-protein] hydro-lyase, EC 2.3.1.85, 2.3.1.86
   (R)-3-Hydroxydecanoyl-[acyl-carrier protein] <-> H2O + (2E)-Decenoyl-[acp]  (cytosol)
   Genes: NZ_CP083761_1_2234 or NZ_CP083761_1_2260 or NZ_CP083761_1_3134 or NZ_CP083761_1_3135 or NZ_CP083761_1_4432 or NZ_CP083761_1_485 or NZ_CP083761_1_5400 or NZ_CP083762_1_683
   KEGG R04535; MetaNetX MNXR94876

34. Decanoyl-[acyl-carrier protein]:malonyl-CoA C-acyltransferase(decarboxylating, oxoacyl- and enoyl-reducing), EC 1.3.1.9
   H+ + NADH + (2E)-Decenoyl-[acp] -> NAD + Decanoyl-ACP  (cytosol)
   Genes: NZ_CP083761_1_2234 or NZ_CP083761_1_2260 or NZ_CP083761_1_2732 or NZ_CP083761_1_3134 or NZ_CP083761_1_3135 or NZ_CP083761_1_5400 or NZ_CP083762_1_683
   KEGG R04961; MetaNetX MNXR109252

35. Decanoyl-[acyl-carrier protein]:malonyl-[acyl-carrier-protein] C-acyltransferase (decarboxylating), EC 2.3.1.179, 2.3.1.41
   H+ + Decanoyl-ACP + Malonyl-acyl-carrierprotein- -> CO2 + 3-oxododecanoyl-acp + ACP  (cytosol)
   Genes: NZ_CP083761_1_2234 or NZ_CP083761_1_2260 or NZ_CP083761_1_2784 or NZ_CP083761_1_3133 or NZ_CP083761_1_3134 or NZ_CP083761_1_3135 or NZ_CP083761_1_4205 or NZ_CP083761_1_4432 or NZ_CP083761_1_5165 or NZ_CP083761_1_5400 or NZ_CP083762_1_683
   KEGG R04963; MetaNetX MNXR109254

36. (3R)-3-Hydroxydodecanoyl-[acyl-carrier-protein]:NADP+ oxidoreductase, EC 1.1.1.100
   NADP + D-3-Hydroxydodecanoyl-[acp] <-> H+ + NADPH + 3-oxododecanoyl-acp  (cytosol)
   Genes: NZ_CP083761_1_2234 or NZ_CP083761_1_2260 or NZ_CP083761_1_3134 or NZ_CP083761_1_3135 or NZ_CP083761_1_4432 or NZ_CP083761_1_5400 or NZ_CP083762_1_683
   KEGG R04964; MetaNetX MNXR94942

37. fatty-acyl-ACP hydrolase, EC 3.1.2.14
   H2O + Decanoyl-ACP -> H+ + ACP + Decanoate  (cytosol)
   KEGG R08158; MetaNetX MNXR111735

38. fatty-acid--CoA ligase (decanoate), peroxisomal, EC 6.2.1.2, 6.2.1.3
   ATP + CoA + Decanoate -> PPi + H+ + AMP + Decanoyl-CoA  (cytosol)
   Genes: NZ_CP083761_1_2260 or NZ_CP083761_1_5400 or NZ_CP083762_1_683
   MetaNetX MNXR118203

39. fatty-acyl-ACP hydrolase, EC 3.1.2.14
   H2O + Octanoyl-ACP -> H+ + ACP + octanoate  (cytosol)
   KEGG R08157; MetaNetX MNXR111734

40. octanoyl-CoA ligase, EC 6.2.1.2, 6.2.1.3
   ATP + CoA + octanoate -> PPi + H+ + AMP + Octanoyl-CoA  (cytosol)
   Genes: NZ_CP083761_1_2260 or NZ_CP083761_1_5400 or NZ_CP083762_1_683
   MetaNetX MNXR99205

41. (3R)-3-Hydroxypalmitoyl-[acyl-carrier-protein] hydro-lyase, EC 2.3.1.85, 2.3.1.86
   HMA <-> H2O + (2E)-Tetradecenoyl-[acp]  (cytosol)
   Genes: NZ_CP083761_1_2234 or NZ_CP083761_1_2260 or NZ_CP083761_1_3134 or NZ_CP083761_1_3135 or NZ_CP083761_1_4432 or NZ_CP083761_1_485 or NZ_CP083761_1_5400 or NZ_CP083762_1_683
   KEGG R04568; MetaNetX MNXR94879

42. Tetradecanoyl-[acyl-carrier protein]:malonyl-CoA C-acyltransferase(decarboxylating, oxoacyl- and enoyl-reducing), EC 1.3.1.9
   H+ + NADH + (2E)-Tetradecenoyl-[acp] -> NAD + Myristoyl-ACP  (cytosol)
   Genes: NZ_CP083761_1_2234 or NZ_CP083761_1_2260 or NZ_CP083761_1_2732 or NZ_CP083761_1_3134 or NZ_CP083761_1_3135 or NZ_CP083761_1_5400 or NZ_CP083762_1_683
   KEGG R04966; MetaNetX MNXR109255

43. Tetradecanoyl-[acyl-carrier protein]:malonyl-[acyl-carrier-protein] C-acyltransferase (decarboxylating), EC 2.3.1.179, 2.3.1.41
   H+ + Myristoyl-ACP + Malonyl-acyl-carrierprotein- -> CO2 + 3-oxohexadecanoyl-acp + ACP  (cytosol)
   Genes: NZ_CP083761_1_2234 or NZ_CP083761_1_2260 or NZ_CP083761_1_2784 or NZ_CP083761_1_3133 or NZ_CP083761_1_3134 or NZ_CP083761_1_3135 or NZ_CP083761_1_4205 or NZ_CP083761_1_4432 or NZ_CP083761_1_5165 or NZ_CP083761_1_5400 or NZ_CP083762_1_683
   KEGG R04968; MetaNetX MNXR109257

44. (3R)-3-Hydroxypalmitoyl-[acyl-carrier-protein]:NADP+ oxidoreductase, EC 1.1.1.100
   NADP + R-3-hydroxypalmitoyl-acyl-carrierprotein- <-> H+ + NADPH + 3-oxohexadecanoyl-acp  (cytosol)
   Genes: NZ_CP083761_1_2234 or NZ_CP083761_1_2260 or NZ_CP083761_1_3134 or NZ_CP083761_1_3135 or NZ_CP083761_1_4432 or NZ_CP083761_1_5400 or NZ_CP083762_1_683
   KEGG R04543; MetaNetX MNXR94946

45. fatty-acyl-ACP hydrolase, EC 3.1.2.14
   H2O + Myristoyl-ACP -> H+ + ACP + Myristic acid  (cytosol)
   KEGG R08159; MetaNetX MNXR111736

46. acyl-coenzyme A ligase, EC 6.2.1.2, 6.2.1.3
   ATP + CoA + Myristic acid -> PPi + H+ + AMP + Myristoyl-CoA  (cytosol)
   Genes: NZ_CP083761_1_2260 or NZ_CP083761_1_5400 or NZ_CP083762_1_683

47. (3R)-3-Hydroxybutanoyl-[acyl-carrier protein]:NADP+ oxidoreductase, EC 1.1.1.100
   NADP + (R)-3-Hydroxybutanoyl-[acyl-carrier protein] <-> H+ + NADPH + Acetoacetyl-ACP  (cytosol)
   Genes: NZ_CP083761_1_2234 or NZ_CP083761_1_2260 or NZ_CP083761_1_3134 or NZ_CP083761_1_3135 or NZ_CP083761_1_4432 or NZ_CP083761_1_5400 or NZ_CP083762_1_683
   KEGG R04533; MetaNetX MNXR94951

48. Acyl-[acyl-carrier-protein]:malonyl-[acyl-carrier-protein] C-acyltransferase (decarboxylating), EC 2.3.1.179, 2.3.1.41
   H+ + Malonyl-acyl-carrierprotein- + Acetyl-ACP -> CO2 + Acetoacetyl-ACP + ACP  (cytosol)
   Genes: NZ_CP083761_1_2234 or NZ_CP083761_1_2260 or NZ_CP083761_1_2784 or NZ_CP083761_1_3133 or NZ_CP083761_1_3134 or NZ_CP083761_1_3135 or NZ_CP083761_1_4205 or NZ_CP083761_1_4432 or NZ_CP083761_1_5165 or NZ_CP083761_1_5400 or NZ_CP083762_1_683
   KEGG R04355; MetaNetX MNXR100912

49. 4-methyl-3-oxo-hexanoyl-ACP:NADP+ oxidoreductase, EC 1.1.1.100
   H+ + NADPH + 4-methyl-3-oxo-hexanoyl-ACP <-> NADP + 4-methyl-3-hydroxy-hexanoyl-ACP  (cytosol)
   Genes: NZ_CP083761_1_4432

50. 6-methyl-3-oxo-octanoyl-ACP:NADP+ oxidoreductase, EC 1.1.1.100
   H+ + NADPH + 6-methyl-3-oxo-octanoyl-ACP <-> NADP + 6-methyl-3-hydroxy-octanoyl-ACP  (cytosol)
   Genes: NZ_CP083761_1_4432

51. 8-methyl-3-oxo-decanoyl-ACP:NADP+ oxidoreductase, EC 1.1.1.100
   H+ + NADPH + 8-methyl-3-oxo-decanoyl-ACP <-> NADP + 8-methyl-3-hydroxy-decanoyl-ACP  (cytosol)
   Genes: NZ_CP083761_1_4432

52. 10-methyl-3-oxo-dodecanoyl-ACP:NADP+ oxidoreductase, EC 1.1.1.100
   H+ + NADPH + 10-methyl-3-oxo-dodecanoyl-ACP <-> NADP + 10-methyl-3-hydroxy-dodecanoyl-ACP  (cytosol)
   Genes: NZ_CP083761_1_4432

53. 12-methyl-3-oxo-tetra-decanoyl-ACP:NADP+ oxidoreductase, EC 1.1.1.100
   H+ + NADPH + 12-methyl-3-oxo-tetra-decanoyl-ACP <-> NADP + 12-methyl-3-hydroxy-tetra-decanoyl-ACP  (cytosol)
   Genes: NZ_CP083761_1_4432

54. 14-methyl-3-oxo-hexa-decanoyl-ACP:NADP+ oxidoreductase, EC 1.1.1.100
   H+ + NADPH + 14-methyl-3-oxo-hexa-decanoyl-ACP <-> NADP + 14-methyl-3-hydroxy-hexa-decanoyl-ACP  (cytosol)
   Genes: NZ_CP083761_1_4432

55. 5-methyl-3-oxo-hexanoyl-ACP:NADP+ oxidoreductase, EC 1.1.1.100
   H+ + NADPH + 5-methyl-3-oxo-hexanoyl-ACP <-> NADP + 5-methyl-3-hydroxy-hexanoyl-ACP  (cytosol)
   Genes: NZ_CP083761_1_4432

56. 7-methyl-3-oxo-octanoyl-ACP:NADP+ oxidoreductase, EC 1.1.1.100
   H+ + NADPH + 7-methyl-3-oxo-octanoyl-ACP <-> NADP + 7-methyl-3-hydroxy-octanoyl-ACP  (cytosol)
   Genes: NZ_CP083761_1_4432

57. 9-methyl-3-oxo-decanoyl-ACP:NADP+ oxidoreductase, EC 1.1.1.100
   H+ + NADPH + 9-methyl-3-oxo-decanoyl-ACP <-> NADP + 9-methyl-3-hydroxy-decanoyl-ACP  (cytosol)
   Genes: NZ_CP083761_1_4432

58. 11-methyl-3-oxo-dodecanoyl-ACP:NADP+ oxidoreductase, EC 1.1.1.100
   H+ + NADPH + 11-methyl-3-oxo-dodecanoyl-ACP <-> NADP + 11-methyl-3-hydroxy-dodecanoyl-ACP  (cytosol)
   Genes: NZ_CP083761_1_4432

59. 13-methyl-3-oxo-tetra-decanoyl-ACP:NADP+ oxidoreductase, EC 1.1.1.100
   H+ + NADPH + 13-methyl-3-oxo-tetra-decanoyl-ACP <-> NADP + 13-methyl-3-hydroxy-tetra-decanoyl-ACP  (cytosol)
   Genes: NZ_CP083761_1_4432

60. 15-methyl-3-oxo-hexa-decanoyl-ACP:NADP+ oxidoreductase, EC 1.1.1.100
   H+ + NADPH + 15-methyl-3-oxo-hexa-decanoyl-ACP <-> NADP + 15-methyl-3-hydroxy-hexa-decanoyl-ACP  (cytosol)
   Genes: NZ_CP083761_1_4432

61. 4-methyl-3-oxo-pentanoyl-ACP:NADP+ oxidoreductase, EC 1.1.1.100
   H+ + NADPH + 4-methyl-3-oxo-pentanoyl-ACP <-> NADP + 4-methyl-3-hydroxy-pentanoyl-ACP  (cytosol)
   Genes: NZ_CP083761_1_4432

62. 6-methyl-3-oxo-heptanoyl-ACP:NADP+ oxidoreductase, EC 1.1.1.100
   H+ + NADPH + 6-methyl-3-oxo-heptanoyl-ACP <-> NADP + 6-methyl-3-hydroxy-heptanoyl-ACP  (cytosol)
   Genes: NZ_CP083761_1_4432

63. 8-methyl-3-oxo-nonanoyl-ACP:NADP+ oxidoreductase, EC 1.1.1.100
   H+ + NADPH + 8-methyl-3-oxo-nonanoyl-ACP <-> NADP + 8-methyl-3-hydroxy-nonanoyl-ACP  (cytosol)
   Genes: NZ_CP083761_1_4432

64. 10-methyl-3-oxo-undecanoyl-ACP:NADP+ oxidoreductase, EC 1.1.1.100
   H+ + NADPH + 10-methyl-3-oxo-undecanoyl-ACP <-> NADP + 10-methyl-3-hydroxy-undecanoyl-ACP  (cytosol)
   Genes: NZ_CP083761_1_4432

65. 12-methyl-3-oxo-tridecanoyl-ACP:NADP+ oxidoreductase, EC 1.1.1.100
   H+ + NADPH + 12-methyl-3-oxo-tridecanoyl-ACP <-> NADP + 12-methyl-3-hydroxy-tridecanoyl-ACP  (cytosol)
   Genes: NZ_CP083761_1_4432

66. 14-methyl-3-oxo-pentadecanoyl-ACP:NADP+ oxidoreductase, EC 1.1.1.100
   H+ + NADPH + 14-methyl-3-oxo-pentadecanoyl-ACP <-> NADP + 14-methyl-3-hydroxy-pentadecanoyl-ACP  (cytosol)
   Genes: NZ_CP083761_1_4432

67. 3-Hydroxyoctodecanoyl-ACP:NADP+ oxidoreductase, EC 1.1.1.100
   H+ + NADPH + 3-Oxooctodecanoyl-ACP <-> NADP + 3-Hydroxyoctodecanoyl-ACP  (cytosol)
   Genes: NZ_CP083761_1_4432

68. acyl-[acyl-carrier-protein]:NAD+ oxidoreductase, EC 1.3.1.9
   H+ + NADH + trans-2,3-Dehydroacyl-[acyl-carrier protein] -> NAD + Acyl-[acyl-carrier protein]  (cytosol)
   Genes: NZ_CP083761_1_2732
   KEGG R01403; MetaNetX MNXR106970

69. (3R)-3-Hydroxypalmitoyl-[acyl-carrier protein] hydro-lyase, EC 4.2.1.59
   R-3-hydroxypalmitoyl-acyl-carrierprotein- <-> H2O + 2-Hexadecenoyl-[acyl-carrier protein]  (cytosol)
   Genes: NZ_CP083761_1_485

70. rxn07579, EC 1.3.1.9
   H+ + NADH + (2E)-Octadecenoyl-[acp] -> NAD + Stearoyl-[acyl-carrier protein]  (cytosol)
   Genes: NZ_CP083761_1_2732
   KEGG R07765; MetaNetX MNXR111353

71. rxn11700, EC 3.1.2.14
   H2O + Stearoyl-[acyl-carrier protein] -> H+ + ACP + ocdca  (cytosol)
   KEGG R08163; MetaNetX MNXR111740

72. acyl-coenzyme A ligase, EC 6.2.1.2, 6.2.1.3
   ATP + CoA + ocdca -> PPi + H+ + AMP + strcoa  (cytosol)
   Genes: NZ_CP083761_1_2260 or NZ_CP083761_1_5400 or NZ_CP083762_1_683
   MetaNetX MNXR99164

73. 3-oxoacyl-[acyl-carrier-protein] synthase (n-C12:1), EC 2.3.1.179, 2.3.1.41
   H+ + Malonyl-acyl-carrierprotein- + cis-dec-3-enoyl-[acyl-carrier protein] -> CO2 + ACP + 3-oxo-cis-dodec-5-enoyl-[acyl-carrier protein]  (cytosol)
   Genes: NZ_CP083761_1_2784 or NZ_CP083761_1_3133 or NZ_CP083761_1_4205

74. 3-oxoacyl-[acyl-carrier-protein] reductase (n-C12:1), EC 1.1.1.100
   H+ + NADPH + 3-oxo-cis-dodec-5-enoyl-[acyl-carrier protein] <-> NADP + (R)-3-hydroxy-cis-dodec-5-enoyl-[acyl-carrier protein]  (cytosol)
   Genes: NZ_CP083761_1_4432

75. 3-hydroxyacyl-[acyl-carrier-protein] dehydratase (n-C12:1), EC 4.2.1.59
   (R)-3-hydroxy-cis-dodec-5-enoyl-[acyl-carrier protein] -> H2O + trans-3-cis-5-dodecenoyl-[acyl-carrier protein]  (cytosol)
   Genes: NZ_CP083761_1_485

76. enoyl-[acyl-carrier-protein] reductase (NADH) (n-C12:1), EC 1.3.1.9
   H+ + NADH + trans-3-cis-5-dodecenoyl-[acyl-carrier protein] <-> NAD + cis-dodec-5-enoyl-[acyl-carrier protein]  (cytosol)
   Genes: NZ_CP083761_1_2732

77. 3-oxoacyl-[acyl-carrier-protein] synthase (n-C14:1), EC 2.3.1.179, 2.3.1.41
   H+ + Malonyl-acyl-carrierprotein- + cis-dodec-5-enoyl-[acyl-carrier protein] -> CO2 + ACP + 3-oxo-cis-myristol-7-eoyl-[acyl-carrier protein]  (cytosol)
   Genes: NZ_CP083761_1_2784 or NZ_CP083761_1_3133 or NZ_CP083761_1_4205

78. 3-oxoacyl-[acyl-carrier-protein] reductase (n-C14:1), EC 1.1.1.100
   H+ + NADPH + 3-oxo-cis-myristol-7-eoyl-[acyl-carrier protein] <-> NADP + (R)-3-hydroxy-cis-myristol-7-eoyl-[acyl-carrier protein]  (cytosol)
   Genes: NZ_CP083761_1_4432

79. 3-hydroxyacyl-[acyl-carrier-protein] dehydratase (n-C14:1), EC 4.2.1.59
   (R)-3-hydroxy-cis-myristol-7-eoyl-[acyl-carrier protein] -> H2O + trans-3-cis-7-myristoleoyl-[acyl-carrier protein]  (cytosol)
   Genes: NZ_CP083761_1_485

80. enoyl-[acyl-carrier-protein] reductase (NADH) (n-C14:1), EC 1.3.1.9
   H+ + NADH + trans-3-cis-7-myristoleoyl-[acyl-carrier protein] <-> NAD + Tetradecenoyl-ACP  (cytosol)
   Genes: NZ_CP083761_1_2732

81. 3-oxoacyl-[acyl-carrier-protein] synthase (n-C16:1), EC 2.3.1.179, 2.3.1.41
   H+ + Malonyl-acyl-carrierprotein- + Tetradecenoyl-ACP -> CO2 + ACP + 3-oxo-cis-palm-9-eoyl-[acyl-carrier protein]  (cytosol)
   Genes: NZ_CP083761_1_2784 or NZ_CP083761_1_3133 or NZ_CP083761_1_4205

82. 3-oxoacyl-[acyl-carrier-protein] reductase (n-C16:1), EC 1.1.1.100
   H+ + NADPH + 3-oxo-cis-palm-9-eoyl-[acyl-carrier protein] <-> NADP + (R)-3-hydroxy-cis-palm-9-eoyl-[acyl-carrier protein]  (cytosol)
   Genes: NZ_CP083761_1_4432

83. 3-hydroxyacyl-[acyl-carrier-protein] dehydratase (n-C16:1), EC 4.2.1.59
   (R)-3-hydroxy-cis-palm-9-eoyl-[acyl-carrier protein] -> H2O + trans-3-cis-9-palmitoleoyl-[acyl-carrier protein]  (cytosol)
   Genes: NZ_CP083761_1_485

84. enoyl-[acyl-carrier-protein] reductase (NADH) (n-C16:1), EC 1.3.1.9
   H+ + NADH + trans-3-cis-9-palmitoleoyl-[acyl-carrier protein] <-> NAD + Hexadecenoyl-ACP  (cytosol)
   Genes: NZ_CP083761_1_2732

85. 3-oxoacyl-[acyl-carrier-protein] synthase (n-C18:1), EC 2.3.1.179, 2.3.1.41
   H+ + Malonyl-acyl-carrierprotein- + Hexadecenoyl-ACP -> CO2 + ACP + 3-oxo-cis-vacc-11-enoyl-[acyl-carrier protein]  (cytosol)
   Genes: NZ_CP083761_1_2784 or NZ_CP083761_1_3133 or NZ_CP083761_1_4205

86. 3-oxoacyl-[acyl-carrier-protein] reductase (n-C18:1), EC 1.1.1.100
   H+ + NADPH + 3-oxo-cis-vacc-11-enoyl-[acyl-carrier protein] <-> NADP + (R)-3-hydroxy-cis-vacc-11-enoyl-[acyl-carrier protein]  (cytosol)
   Genes: NZ_CP083761_1_4432

87. 3-hydroxyacyl-[acyl-carrier-protein] dehydratase (n-C18:1), EC 4.2.1.59
   (R)-3-hydroxy-cis-vacc-11-enoyl-[acyl-carrier protein] -> H2O + trans-3-cis-11-vacceoyl-[acyl-carrier protein]  (cytosol)
   Genes: NZ_CP083761_1_485

88. enoyl-[acyl-carrier-protein] reductase (NADH) (n-C18:1), EC 1.3.1.9
   H+ + NADH + trans-3-cis-11-vacceoyl-[acyl-carrier protein] <-> NAD + Octadecenoyl-ACP  (cytosol)
   Genes: NZ_CP083761_1_2732

89. fatty-acid-CoA ligase (decanoate transport via vectoral Co-A coupling), EC 6.2.1.2, 6.2.1.3
   ATP [cytosol] + CoA [cytosol] + H+ [extracellular space] + Decanoate [extracellular space] -> PPi [cytosol] + 2 H+ [cytosol] + AMP [cytosol] + Decanoyl-CoA [cytosol]
   Genes: NZ_CP083761_1_2260 or NZ_CP083761_1_5400 or NZ_CP083762_1_683

90. fatty-acid-CoA ligase (dodecanoate transport via vectoral Co-A coupling), EC 6.2.1.2, 6.2.1.3
   ATP [cytosol] + CoA [cytosol] + H+ [extracellular space] + ddca [extracellular space] -> PPi [cytosol] + 2 H+ [cytosol] + AMP [cytosol] + Lauroyl-CoA [cytosol]
   Genes: NZ_CP083761_1_2260 or NZ_CP083761_1_5400 or NZ_CP083762_1_683

91. fatty-acid-CoA ligase (tetradecanoate transport via vectoral Co-A coupling), EC 6.2.1.2, 6.2.1.3
   ATP [cytosol] + CoA [cytosol] + H+ [extracellular space] + Myristic acid [extracellular space] -> PPi [cytosol] + 2 H+ [cytosol] + AMP [cytosol] + Myristoyl-CoA [cytosol]
   Genes: NZ_CP083761_1_2260 or NZ_CP083761_1_5400 or NZ_CP083762_1_683

92. fatty-acid-CoA ligase (tetradecenoate transport via vectoral Co-A coupling), EC 6.2.1.2, 6.2.1.3
   ATP [cytosol] + CoA [cytosol] + H+ [extracellular space] + tetradecenoate [extracellular space] -> PPi [cytosol] + H+ [cytosol] + AMP [cytosol] + Tetradecenoyl-CoA [cytosol]
   Genes: NZ_CP083761_1_2260 or NZ_CP083761_1_5400 or NZ_CP083762_1_683

93. fatty-acid-CoA ligase (hexadecanoate transport via vectoral Co-A coupling), EC 6.2.1.2, 6.2.1.3
   ATP [cytosol] + CoA [cytosol] + H+ [extracellular space] + Palmitate [extracellular space] -> PPi [cytosol] + 2 H+ [cytosol] + AMP [cytosol] + Palmitoyl-CoA [cytosol]
   Genes: NZ_CP083761_1_2260 or NZ_CP083761_1_5400 or NZ_CP083762_1_683

94. fatty-acid-CoA ligase (hexadecenoate transport via vectoral Co-A coupling), EC 6.2.1.2, 6.2.1.3
   ATP [cytosol] + CoA [cytosol] + H+ [extracellular space] + hexadecenoate [extracellular space] -> PPi [cytosol] + H+ [cytosol] + AMP [cytosol] + Hexadecenoyl-CoA [cytosol]
   Genes: NZ_CP083761_1_2260 or NZ_CP083761_1_5400 or NZ_CP083762_1_683

95. fatty-acid-CoA ligase (octadecanoate transport via vectoral Co-A coupling), EC 6.2.1.2, 6.2.1.3
   ATP [cytosol] + CoA [cytosol] + H+ [extracellular space] + ocdca [extracellular space] -> PPi [cytosol] + 2 H+ [cytosol] + AMP [cytosol] + strcoa [cytosol]
   Genes: NZ_CP083761_1_2260 or NZ_CP083761_1_5400 or NZ_CP083762_1_683

96. fatty-acid-CoA ligase (octadecenoate transport via vectoral Co-A coupling), EC 6.2.1.2, 6.2.1.3
   ATP [cytosol] + CoA [cytosol] + H+ [extracellular space] + octadecenoate [extracellular space] -> PPi [cytosol] + H+ [cytosol] + AMP [cytosol] + Octadecenoyl-CoA [cytosol]
   Genes: NZ_CP083761_1_2260 or NZ_CP083761_1_5400 or NZ_CP083762_1_683

97. fatty-acid-CoA ligase (hexanoate transport via vectoral Co-A coupling), EC 6.2.1.2, 6.2.1.3
   ATP [cytosol] + CoA [cytosol] + H+ [extracellular space] + Hexanoate [extracellular space] -> PPi [cytosol] + 2 H+ [cytosol] + AMP [cytosol] + Hexanoyl-CoA [cytosol]
   Genes: NZ_CP083761_1_2260 or NZ_CP083761_1_5400 or NZ_CP083762_1_683

98. fatty-acid-CoA ligase (octanoate transport via vectoral Co-A coupling), EC 6.2.1.2, 6.2.1.3
   ATP [cytosol] + CoA [cytosol] + H+ [extracellular space] + octanoate [extracellular space] -> PPi [cytosol] + 2 H+ [cytosol] + AMP [cytosol] + Octanoyl-CoA [cytosol]
   Genes: NZ_CP083761_1_2260 or NZ_CP083761_1_5400 or NZ_CP083762_1_683

99. fatty-acid--CoA ligase (octadecynoate), EC 6.2.1.2, 6.2.1.3
   ATP + CoA + octadecynoate -> PPi + AMP + Octadecynoyl-CoA  (cytosol)
   Genes: NZ_CP083761_1_2260 or NZ_CP083761_1_5400 or NZ_CP083762_1_683

100. fatty-acyl-ACP hydrolase, EC 3.1.2.14
   H2O + Octadecanoyl-ACP -> H+ + ACP + ocdca  (cytosol)

101. fatty-acid--CoA ligase (Iso-C16:1), EC 6.2.1.2, 6.2.1.3
   ATP + CoA + Fatty acid (Iso-C16:1) <-> PPi + H+ + AMP + Iso-C16:1 CoA  (cytosol)
   Genes: NZ_CP083761_1_2260 or NZ_CP083761_1_5400 or NZ_CP083762_1_683

102. fatty-acid--CoA ligase (anteiso-C17:1), EC 6.2.1.2, 6.2.1.3
   ATP + CoA + Fatty acid (Anteiso-C17:1) <-> PPi + H+ + AMP + Anteiso-C17:1 CoA  (cytosol)
   Genes: NZ_CP083761_1_2260 or NZ_CP083761_1_5400 or NZ_CP083762_1_683

103. fatty-acid--CoA ligase (Iso-C17:1), EC 6.2.1.2, 6.2.1.3
   ATP + CoA + Fatty acid (Iso-C17:1) <-> PPi + H+ + AMP + Iso-C17:1 CoA  (cytosol)
   Genes: NZ_CP083761_1_2260 or NZ_CP083761_1_5400 or NZ_CP083762_1_683

104. fatty-acid--CoA ligase (Iso-C14:0), EC 6.2.1.2, 6.2.1.3
   ATP + CoA + fa1 -> PPi + AMP + Iso-C14:0 CoA  (cytosol)
   Genes: NZ_CP083761_1_2260 or NZ_CP083761_1_5400 or NZ_CP083762_1_683

105. fatty-acid--CoA ligase (anteiso-C15:0), EC 6.2.1.2, 6.2.1.3
   ATP + CoA + fa4 -> PPi + AMP + Anteiso-C15:0 CoA  (cytosol)
   Genes: NZ_CP083761_1_2260 or NZ_CP083761_1_5400 or NZ_CP083762_1_683

106. fatty-acid--CoA ligase (Iso-C15:0), EC 6.2.1.2, 6.2.1.3
   ATP + CoA + fa3 -> PPi + AMP + Iso-C15:0 CoA  (cytosol)
   Genes: NZ_CP083761_1_2260 or NZ_CP083761_1_5400 or NZ_CP083762_1_683

107. fatty-acid--CoA ligase (Iso-C16:0), EC 6.2.1.2, 6.2.1.3
   ATP + CoA + fa6 -> PPi + AMP + Iso-C16:0 CoA  (cytosol)
   Genes: NZ_CP083761_1_2260 or NZ_CP083761_1_5400 or NZ_CP083762_1_683

108. fatty-acid--CoA ligase (Iso-C17:0), EC 6.2.1.2, 6.2.1.3
   ATP + CoA + fa11 -> PPi + AMP + Iso-C17:0 CoA  (cytosol)
   Genes: NZ_CP083761_1_2260 or NZ_CP083761_1_5400 or NZ_CP083762_1_683

109. acyl coa transferase (c18:1(c9)), EC 6.2.1.2, 6.2.1.3
   ATP + CoA + Oleate -> PPi + H+ + AMP + cis-octadec-9-enoyl-coa  (cytosol)
   Genes: NZ_CP083761_1_2260 or NZ_CP083761_1_5400 or NZ_CP083762_1_683
   MetaNetX MNXR122919

110. b-ketoacyl synthetase (Iso-C14:0), EC 2.3.1.179, 2.3.1.41
   12 H+ + 8 NADPH + 4 Malonyl-acyl-carrierprotein- + Iso-C6:0 ACP -> 4 H2O + 4 CO2 + 8 NADP + 4 ACP + Iso-C14:0 ACP  (cytosol)
   Genes: NZ_CP083761_1_2784 or NZ_CP083761_1_3133 or NZ_CP083761_1_4205

111. b-ketoacyl synthetase (Iso-C15:0), EC 2.3.1.179, 2.3.1.41
   12 H+ + 8 NADPH + 4 Malonyl-acyl-carrierprotein- + Iso-C7:0 ACP -> 4 H2O + 4 CO2 + 8 NADP + 4 ACP + iso-C15:0 ACP  (cytosol)
   Genes: NZ_CP083761_1_2784 or NZ_CP083761_1_3133 or NZ_CP083761_1_4205

112. b-ketoacyl synthetase (C15:0), EC 2.3.1.179, 2.3.1.41
   15 H+ + 10 NADPH + 5 Malonyl-acyl-carrierprotein- + Fatty Acid (n-C5:0 ACP) -> 5 H2O + 5 CO2 + 10 NADP + 5 ACP + pentadecanoyl-ACP (n-C15:0ACP)  (cytosol)
   Genes: NZ_CP083761_1_2784 or NZ_CP083761_1_3133 or NZ_CP083761_1_4205

113. b-ketoacyl synthetase (Iso-C16:0), EC 2.3.1.179, 2.3.1.41
   15 H+ + 10 NADPH + 5 Malonyl-acyl-carrierprotein- + Iso-C6:0 ACP -> 5 H2O + 5 CO2 + 10 NADP + 5 ACP + Iso-C16:0 ACP  (cytosol)
   Genes: NZ_CP083761_1_2784 or NZ_CP083761_1_3133 or NZ_CP083761_1_4205

114. b-ketoacyl synthetase (C17:0), EC 2.3.1.179, 2.3.1.41
   18 H+ + 12 NADPH + 6 Malonyl-acyl-carrierprotein- + Fatty Acid (n-C5:0 ACP) -> 6 H2O + 6 CO2 + 12 NADP + 6 ACP + heptadecanoyl-ACP (n-C17:0ACP)  (cytosol)
   Genes: NZ_CP083761_1_2784 or NZ_CP083761_1_3133 or NZ_CP083761_1_4205